Cardiolipin Biosynthesis CL(18:0/16:1(9Z)/20:3(11Z,14Z,17Z)/20:5(5Z,8Z,11Z,14Z,17Z)) (PW291616)

Organism: Mus musculus
Category: Metabolic
Propagated by homology from PW213979

Summary:
Cardiolipin (CL) is an important component of the inner mitochondrial membrane where it constitutes about 20% of the total lipid composition. It is essential for the optimal function of numerous enzymes that are involved in mitochondrial energy metabolism (Wikipedia). Cardiolipin biosynthesis occurs mainly in the mitochondria, but there also exists an alternative synthesis route for CDP-diacylglycerol that takes place in the endoplasmic reticulum. This second route may supplement this pathway. All membrane-localized enzymes are coloured dark green in the image. First, dihydroxyacetone phosphate (or glycerone phosphate) from glycolysis is used by the cytosolic enzyme glycerol-3-phosphate dehydrogenase [NAD(+)] to synthesize sn-glycerol 3-phosphate. Second, the mitochondrial outer membrane enzyme glycerol-3-phosphate acyltransferase esterifies an acyl-group to the sn-1 position of sn-glycerol 3-phosphate to form 1-acyl-sn-glycerol 3-phosphate (lysophosphatidic acid or LPA). Third, the enzyme 1-acyl-sn-glycerol-3-phosphate acyltransferase converts LPA into phosphatidic acid (PA or 1,2-diacyl-sn-glycerol 3-phosphate) by esterifying an acyl-group to the sn-2 position of the glycerol backbone. PA is then transferred to the inner mitochondrial membrane to continue cardiolipin synthesis. Fourth, magnesium-dependent phosphatidate cytidylyltransferase catalyzes the conversion of PA into CDP-diacylglycerol. Fifth, CDP-diacylglycerol--glycerol-3-phosphate 3-phosphatidyltransferase synthesizes phosphatidylglycerophosphate (PGP). Sixth, phosphatidylglycerophosphatase and protein-tyrosine phosphatase dephosphorylates PGP to form phosphatidylglycerol (PG). Last, cardiolipin synthase catalyzes the synthesis of cardiolipin by transferring a phosphatidyl group from a second CDP-diacylglycerol to PG. It requires a divalent metal cation cofactor.

Proteins:
Glycerol-3-phosphate dehydrogenase [NAD(+)], cytoplasmic (Gpd1, P13707); Glycerol-3-phosphate dehydrogenase [NAD(+)], cytoplasmic (Gpd1, Q5DTS5); 1-Acyl-sn-glycerol-3-phosphate acyltransferase epsilon (Agpat5, Q9D1E8); 1-acyl-sn-glycerol-3-phosphate acyltransferase epsilon (Agpat5, Q8CGN6); Phosphatidate cytidylyltransferase 2 (Cds2, Q99L43); Phosphatidate cytidylyltransferase 2 (Cds2, Q6NSU1); CDP-diacylglycerol--glycerol-3-phosphate 3-phosphatidyltransferase, mitochondrial (Pgs1, Q8BHF7); CDP-diacylglycerol--glycerol-3-phosphate 3-phosphatidyltransferase, mitochondrial (Pgs1, Q8R4R7); Phosphatidylglycerophosphatase and protein-tyrosine phosphatase 1 (Ptpmt1, Q66GT5); Phosphatidylglycerophosphatase and protein-tyrosine phosphatase 1 (Ptpmt1, Q9D622); Glycerol-3-phosphate acyltransferase; Cardiolipin synthase

Genes in the diagram:
Gpam, Crls1

Metabolites:
CDP-DG(18:0/16:1(9Z)); Coenzyme A; Cytidine monophosphate; Cytidine triphosphate; Dihydroxyacetone phosphate; Glycerol 3-phosphate; Heptadecanoyl-CoA; Hydrogen Ion; LysoPA(18:0/0:0); NAD; NADH; PA(18:0/16:1(9Z)); Palmitoleyl-CoA; PG(16:0/16:0); PGP(18:0/16:1(9Z)); Phosphate; Pyrophosphate; Water

Reactions among these elements:
1. Dihydroxyacetone phosphate + NADH => Glycerol 3-phosphate + NAD; enzyme: Glycerol-3-phosphate dehydrogenase [NAD(+)], cytoplasmic (Gpd1)
2. LysoPA(18:0/0:0) + Palmitoleyl-CoA => PA(18:0/16:1(9Z)) + Coenzyme A; enzyme: 1-Acyl-sn-glycerol-3-phosphate acyltransferase epsilon (Agpat5)
3. Cytidine triphosphate + PA(18:0/16:1(9Z)) => Pyrophosphate + CDP-DG(18:0/16:1(9Z)); enzyme: Phosphatidate cytidylyltransferase 2 (Cds2)
4. CDP-DG(18:0/16:1(9Z)) + Glycerol 3-phosphate => PGP(18:0/16:1(9Z)) + Cytidine monophosphate; enzyme: CDP-diacylglycerol--glycerol-3-phosphate 3-phosphatidyltransferase, mitochondrial (Pgs1)